Base excision repair - Roseovarius sp. THAF27
KEGG pathway roh03410
Organism: Roseovarius sp. THAF27 (Prokaryotes > Bacteria > Alphaproteobacteria > Roseovarius)
The steps and any description are KEGG's general ones. This genome's genes are matched to them by orthology.
Class: Genetic Information Processing > Replication and repair

## Genes
  xthA1 (FIU89_10640): exodeoxyribonuclease III [K01142; EC 3.1.11.2]
  xthA2 (FIU89_12685): exodeoxyribonuclease III [K01142; EC 3.1.11.2]
  tag (FIU89_18295): DNA-3-methyladenine glycosylase I [K01246; EC 3.2.2.20]
  alkA (FIU89_08190): DNA-3-methyladenine glycosylase II [K01247; EC 3.2.2.21]
  ligA (FIU89_09845): DNA ligase [K01972; EC 6.5.1.2]
  polA (FIU89_00635): DNA polymerase I [K02335; EC 2.7.7.7]
  mutY (FIU89_01005): A/G-specific adenine glycosylase [K03575; EC 3.2.2.31]
  recJ (FIU89_14655): single-stranded-DNA-specific exonuclease [K07462; EC 3.1.-.-]
  mutM (FIU89_20885): formamidopyrimidine-DNA glycosylase [K10563; EC 3.2.2.23, 4.2.99.18]
  nth (FIU89_00685): endonuclease III [K10773; EC 3.2.2.-, 4.2.99.18]
